One subsystem of AGORA 1.03 Dyadobacter beijingensis DSM 21582, a genome-scale metabolic model of Dyadobacter beijingensis DSM 21582: 22 reactions and 21 genes.

reaction | equation | compartment | EC | gene rule | PMID
Cobinamide adenyltransferase | ATP + Cobinamide + H+ <=> Adenosyl cobinamide + triphosphate(5-) | cytosol | 2.5.1.17 | g.29596.CDS.5777 or g.29596.CDS.5783 | -
Adenosyl cobinamide kinase | Adenosyl cobinamide + ATP => Adenosyl cobinamide phosphate + ADP + H+ | cytosol | 2.7.1.156 | g.29596.CDS.5867 or g.29596.CDS.100 | -
Adenosyl cobinamide phosphate guanyltransferase | Adenosyl cobinamide phosphate + GTP + H+ => Adenosine-GDP-cobinamide + Diphosphate | cytosol | 2.7.7.62 | 1121482.3.peg.5812 | -
Adenosylcobalamin 5-phosphate synthase | Adenosine-GDP-cobinamide + N1-(alpha-D-ribosyl)-5,6-dimethylbenzimidazole => Adenosylcobalamin + GMP + H+ | cytosol | 2.7.8.26 | 1121482.3.peg.5814 | -
Adenosyl cobinamide kinase (GTP) | Adenosyl cobinamide + GTP => Adenosyl cobinamide phosphate + GDP + H+ | cytosol | - | g.29596.CDS.5867 or g.29596.CDS.100 | -
precorrin-8X methylmutase | cobalt-precorrin 8 <=> Cobyrinate | cytosol | 5.4.99.60 | g.29596.CDS.2132 | -
Cob(II)yrinate a,c-diamide synthase (glutamine-hydrolysing) | 2 ATP + Cobyrinate + 2 L-glutamine + H2O => 2 ADP + Cob(II)yrinate a,c diamide + 2 L-glutamate(1-) + H+ + Diphosphate | cytosol | - | 1121482.3.peg.5802 | -
cob(II)yrinic acid a,c-diamide reductase | 2 Cob(II)yrinate a,c diamide + NADH => 2 Cob(I)yrinate a,c diamide + H+ + NAD+ | cytosol | - | 1121482.3.peg.5222 or 1121482.3.peg.5811 | -
cob(I)yrinic acid a,c-diamide adenosyltransferase | ATP + Cob(I)yrinate a,c diamide + H+ => Adenosyl cobyrinate diamide + triphosphate(5-) | cytosol | 2.5.1.17 | 1121482.3.peg.5222 or 1121482.3.peg.5811 | -
adenosylcobyric acid synthase (glutamine-hydrolysing) | Adenosyl cobyrinate diamide + 4 ATP + 4 L-glutamine + 4 H2O => adenosyl-cobyric acid + 4 ADP + 4 L-glutamate(1-) + 4 H+ + 4 phosphate | cytosol | 6.3.5.10 | 1121482.3.peg.5806 | -
adenosylcobinamide-phosphate synthase | adenosyl-cobyric acid + 1-Aminopropan-2-ol + ATP => Adenosyl cobinamide + ADP + H+ + phosphate | cytosol | 6.3.1.10 | g.29596.CDS.5209 | -
adenosylcobinamide-phosphate synthase | adenosyl-cobyric acid + D-1-Aminopropan-2-ol O-phosphate + ATP => Adenosyl cobinamide phosphate + ADP + H+ + phosphate | cytosol | 6.3.1.10 | 1121482.3.peg.5808 | -
Oxygen Independent coproporphyrinogen-III oxidase | 2 S-Adenosyl-L-methionine + Coproporphyrinogen III => 2 CO2 + 2 5-Deoxyadenosine + 2 L-methionine + Protoporphyrinogen IX | cytosol | 1.3.98.3, 1.3.99.22 | g.29596.CDS.5188 | -
precorrin-8X methylmutase | H+ + Precorrin 8 => Hydrogenobyrinate | cytosol | 5.4.99.61 | g.29596.CDS.2132 | -
Hydrogenobyrinate  <=> Hydrogenobyrinate a,c diamide | 2 ATP + 2 L-glutamine + H2O + Hydrogenobyrinate => 2 ADP + 2 L-glutamate(1-) + H+ + Hydrogenobyrinate a,c diamide + Diphosphate | cytosol | - | g.29596.CDS.5502 | -
cobaltochelatase | ATP + Co2+ + H2O + Hydrogenobyrinate a,c diamide => ADP + Cob(II)yrinate a,c diamide + 3 H+ + phosphate | cytosol | 6.6.1.2 | 1121482.3.peg.5805 | -
alpha-ribazole 5-phosphate phosphatase | N1-(5-Phospho-alpha-D-ribosyl)-5,6-dimethylbenzimidazole + H2O => phosphate + N1-(alpha-D-ribosyl)-5,6-dimethylbenzimidazole | cytosol | 3.1.3.73 | g.29596.CDS.5420 | -
threonine-phosphate decarboxylase | H+ + L-Threonine O-3-phosphate => D-1-Aminopropan-2-ol O-phosphate + CO2 | cytosol | - | g.29596.CDS.5375 | -
S adenosyl L methionine uroporphyrinogen III C methyltransferase | S-Adenosyl-L-methionine + Uroporphyrinogen III <=> S-Adenosyl-L-homocysteine + H+ + Precorrin 1 | cytosol | - | g.29596.CDS.941 or g.29596.CDS.1685 | -
S adenosyl L methionine precorrin 1 C methyltransferase | S-Adenosyl-L-methionine + Precorrin 1 <=> S-Adenosyl-L-homocysteine + dihydrosirohydrochlorin | cytosol | - | g.29596.CDS.941 or g.29596.CDS.1685 | -
sirohydrochlorin dehydrogenase (NAD) | dihydrosirohydrochlorin + NAD+ => H+ + NADH + sirohydrochlorin | cytosol | 1.3.1.76 | unknown gene | -
sirohydrochlorin ferrochelatase | Fe2+ + sirohydrochlorin => 3 H+ + Siroheme | cytosol | 4.99.1.4 | g.29596.CDS.2400 | -

Genes: 1121482.3.peg.5812, g.29596.CDS.5209, 1121482.3.peg.5808, 1121482.3.peg.5806, g.29596.CDS.5867, g.29596.CDS.100, 1121482.3.peg.5814, g.29596.CDS.5777, g.29596.CDS.5783, 1121482.3.peg.5805, g.29596.CDS.2132, g.29596.CDS.5188, 1121482.3.peg.5222, 1121482.3.peg.5811, 1121482.3.peg.5802, g.29596.CDS.941, g.29596.CDS.1685, g.29596.CDS.5502, g.29596.CDS.5420, g.29596.CDS.2400, g.29596.CDS.5375

Subsystem: Vitamin B12 metabolism